Glyoxylate and dicarboxylate metabolism in Thermodesulfatator indicus DSM 15286
Subsystem of KBase model GCF_000217795.1, a genome-scale metabolic model of Thermodesulfatator indicus DSM 15286. It holds 3 reactions and 4 genes.
The model file names no subsystems; reactions are grouped by the subsystem or pathway that their identifiers have in BiGG, VMH, KEGG or MetaCyc, so a group may be only a fragment of its pathway.

1. (R,R)-tartrate hydro-lyase (oxaloacetate-forming), EC 4.2.1.32
   Tartrate → H2O + Oxaloacetate  (cytosol)
   Genes: THEIN_RS10140 or THEIN_RS04875
   KEGG R00339

2. Glycolate:oxygen 2-oxidoreductase, EC 1.1.3.15
   O2 + Glycolate → H2O2 + Glyoxalate  (cytosol)
   Genes: THEIN_RS10345
   KEGG R00475

3. Formate:NAD+ oxidoreductase, EC 1.17.1.9, 1.2.1.2
   NAD + Formate → NADH + CO2  (cytosol)
   Genes: THEIN_RS10365
   KEGG R00519

Genes: THEIN_RS10140, THEIN_RS04875, THEIN_RS10345, THEIN_RS10365